Reactions with no subsystem in an organism that the file does not name (part 6 of 7)
Subsystem of OptFlux repository model iBsu1103, a genome-scale metabolic model of an organism that the file does not name. It holds 1437 reactions and 1108 genes.

reaction | equation | compartment | EC | gene rule | PMID
L-Fucose transport in via proton symport | H+ [extracellular] + L-Fucose [extracellular] ⇌ H+ [cytosol] + L-Fucose [cytosol] | several | - | (BIOLOGIN) or (OPEN) or (PROBLEM) | -
Hexosaminidase | H2O + Chitobiose ⇌ 2 N-Acetyl-D-glucosamine | cytosol | 3.2.1.52 | peg.166 | -
Ammonia transport via diffusion | NH3 [extracellular] ⇌ NH3 [cytosol] | several | - | peg.3658 | -
L-Arabinose-ABC transport | H2O [cytosol] + ATP [cytosol] + L-Arabinose [extracellular] → ADP [cytosol] + Phosphate [cytosol] + H+ [cytosol] + L-Arabinose [cytosol] | several | - | (peg.2876 and peg.2877 and peg.2878) or (peg.3030 and peg.3031 and peg.3032) or (peg.3157 and peg.3158 and peg.3159 and peg.3160) or (peg.3261 and peg.3264 and peg.3265 and peg.3266) | -
alpha-N-arabinofuranosidase | 2 H2O + Arabinan ⇌ 3 L-Arabinose | cytosol | 3.2.1.55 | (peg.2875) or (peg.2854) | -
L-arabinose transport via proton symport | H+ [extracellular] + L-Arabinose [extracellular] ⇌ H+ [cytosol] + L-Arabinose [cytosol] | several | - | peg.3402 | -
L-Arabinose ketol-isomerase | L-Arabinose ⇌ L-Ribulose | cytosol | 5.3.1.4 | peg.2883 | -
ATP:L-ribulose 5-phosphotransferase | ATP + L-Ribulose ⇌ ADP + L-ribulose-5-phosphate | cytosol | 2.7.1.16 | peg.2882 | -
L-Arabitol:NAD+ 1-oxidoreductase | NAD + L-Lyxitol ⇌ NADH + H+ + L-Arabinose | cytosol | 1.1.1.21 | GROWMATCH | -
Dipeptide transport via ABC system (met-ala) | H2O [cytosol] + ATP [cytosol] + met-L-ala-L [extracellular] → ADP [cytosol] + Phosphate [cytosol] + H+ [cytosol] + met-L-ala-L [cytosol] | several | 3.A.1.5.- | peg.1295 and peg.1296 and peg.1297 and peg.1298 | -
L-Glutamine-ABC transport | H2O [cytosol] + ATP [cytosol] + L-Glutamine [extracellular] → ADP [cytosol] + Phosphate [cytosol] + L-Glutamine [cytosol] + H+ [cytosol] | several | 3.6.3.21, 7.4.2.1 | peg.2745 and peg.2746 and peg.2747 and peg.2748 | -
nucleoside-triphosphatase (XTP) | H2O + XTP → Phosphate + H+ + XDP | cytosol | 3.6.1.15 | peg.2839 | -
(3R)-3-Hydroxybutanoyl-[acyl-carrier-protein] hydro-lyase | (R)-3-Hydroxydecanoyl-[acyl-carrier protein] ⇌ H2O + (2E)-Decenoyl-[acp] | cytosol | 2.3.1.85 | peg.3644 | -
Decanoyl-[acyl-carrier protein]:malonyl-CoA | NADPH + H+ + (2E)-Decenoyl-[acp] → NADP + Decanoyl-ACP | cytosol | 1.3.1.10 | peg.864 | -
Decanoyl-[acyl-carrier protein]:malonyl-CoA | NADH + H+ + (2E)-Decenoyl-[acp] → NAD + Decanoyl-ACP | cytosol | 1.3.1.9 | (peg.1173) or (peg.2682) | -
4-hydroxyphenylacetate,NADH:oxygen oxidoreductase (3-hydroxylating) | NADH + O2 + H+ + 4-Hydroxyphenylacetate → H2O + NAD + Homoprotocatechuate | cytosol | 1.14.13.3 | peg.1865 | -
Dipeptide transport via ABC system (ala-leu) | H2O [cytosol] + ATP [cytosol] + Ala-Leu [extracellular] → ADP [cytosol] + Phosphate [cytosol] + H+ [cytosol] + Ala-Leu [cytosol] | several | 3.6.3.23, 3.A.1.5.- | peg.1295 and peg.1296 and peg.1297 and peg.1298 | -
6-Amino-2-oxohexanoate cyclation | 2-Oxo-6-aminocaproate → H2O + H+ + delta1-Piperideine-2-carboxylate | cytosol | - | none (spontaneous) | -
Deoxyribose transport via ABC system | H2O [cytosol] + ATP [cytosol] + Thyminose [extracellular] → ADP [cytosol] + Phosphate [cytosol] + H+ [cytosol] + Thyminose [cytosol] | several | 3.6.3.17 | peg.3600 and peg.3601 and peg.3602 and peg.3603 | -
Betaine-ABC transport | H2O [cytosol] + ATP [cytosol] + BET [extracellular] → ADP [cytosol] + Phosphate [cytosol] + H+ [cytosol] + BET [cytosol] | several | 3.A.1.12.- | peg.299 and peg.300 and peg.301 | -
(3R)-3-Hydroxybutanoyl-[acyl-carrier-protein] hydro-lyase | D-3-Hydroxyhexanoyl-[acp] ⇌ H2O + (2E)-Hexenoyl-[acp] | cytosol | 2.3.1.85 | peg.3644 | -
Hexanoyl-[acyl-carrier protein]:oxoacyl- and enoyl-reducing and | NADPH + H+ + (2E)-Hexenoyl-[acp] → NADP + Hexanoyl-ACP | cytosol | 1.3.1.10 | peg.864 | -
Hexanoyl-[acyl-carrier protein]:malonyl-CoA | NADH + H+ + (2E)-Hexenoyl-[acp] → NAD + Hexanoyl-ACP | cytosol | 1.3.1.9 | (peg.1173) or (peg.2682) | -
ADPribose ribophosphohydrolase | H2O + ADPribose → AMP + ribose-5-phosphate | cytosol | 3.6.1.13 | peg.2366 | -
ATP:CMP phosphotransferase | ATP + CMP ⇌ ADP + CDP | cytosol | 2.7.4.14 | peg.2293 | -
L-arabinitol transport via passive diffusion | L-Lyxitol [extracellular] ⇌ L-Lyxitol [cytosol] | several | - | (BIOLOGIN) or (OPEN) or (PROBLEM) | -
magnesium transport in/out via permease (no H+) | Mg [extracellular] → Mg [cytosol] | several | 1.A.35.-.- | (peg.1332) or (peg.2478) or (peg.800) | -
Gentiobiose transport in via proton symport | H+ [extracellular] + Gentiobiose [extracellular] ⇌ H+ [cytosol] + Gentiobiose [cytosol] | several | - | (BIOLOGIN) or (OPEN) or (PROBLEM) | -
L-Histidinol-phosphate phosphohydrolase | H2O + L-histidinol-phosphate → Phosphate + H+ + L-Histidinol | cytosol | 3.1.3.15 | peg.2965 | -
L-Histidinol:NAD+ oxidoreductase | NAD + L-Histidinol ⇌ NADH + H+ + L-Histidinal | cytosol | 1.1.1.23 | peg.3497 | -
L-Histidinal:NAD+ oxidoreductase | H2O + NAD + L-Histidinal ⇌ NADH + 2 H+ + L-Histidine | cytosol | 1.1.1.23 | peg.3497 | -
HISt2 | H+ [extracellular] + L-Histidine [extracellular] ⇌ H+ [cytosol] + L-Histidine [cytosol] | several | - | peg.3944 | -
L-Histidine ammonia-lyase | L-Histidine → NH3 + Urocanate | cytosol | 4.3.1.3 | peg.3940 | -
4,5-Dihydro-4-oxo-5-imidazolepropanoate hydro-lyase | 4-Imidazolone-5-propanoate ⇌ H2O + Urocanate | cytosol | 4.2.1.49 | peg.3941 | -
(1S,2R)-naphthalene 1,2-oxide hydrolase | H2O + (1S,2R)-Naphthalene epoxide ⇌ 1,2-Dihydronaphthalene-1,2-diol | cytosol | 3.3.2.9 | peg.858 | -
(1R,2S)-naphthalene 1,2-oxide hydrolase | H2O + (1R,2S)-Naphthalene epoxide ⇌ 1,2-Dihydronaphthalene-1,2-diol | cytosol | 3.3.2.9 | peg.858 | -
beta-D-Galactosyl-1,4-beta-D-glucosylceramide | H2O + GA2 ⇌ N-Acetyl-D-chondrosamine + LacCer | cytosol | 3.2.1.52 | peg.3585 | -
1D-myo-Inositol 3-phosphate phosphahydrolase | H2O + Inositol 3-phosphate → Phosphate + H+ + L-Inositol | cytosol | 3.1.3.25 | peg.1469 | -
myo-Inositol:NAD+ 2-oxidoreductase | NAD + L-Inositol ⇌ NADH + H+ + 2-Inosose | cytosol | 1.1.1.18 | (peg.3975) or (peg.1084) | -
2,4,6/3,5-Pentahydroxycyclohexanone hydro-lyase | 2-Inosose → H2O + DKDI | cytosol | 4.2.1.44 | peg.3977 | -
rxn03931 | H2O + DKDI → H+ + DKH | cytosol | 3.7.1.- | peg.3978 | -
ATP:5-dehydro-2-deoxy-D-gluconate 6-phosphotransferase | ATP + DKH ⇌ ADP + DKHP | cytosol | 2.7.1.92 | peg.3979 and peg.3980 | -
inositol transport in via proton symport | H+ [extracellular] + L-Inositol [extracellular] ⇌ H+ [cytosol] + L-Inositol [cytosol] | several | - | (peg.3976) or (peg.623) or (peg.3986) | -
2-Methylpropanoyl-CoA:oxygen 2,3-oxidoreductase | O2 + 2 Isobutyryl-CoA → 2 H2O + 2 Methacrylyl-CoA | cytosol | 1.3.99.2 | peg.2419 | -
(S)-3-Hydroxyisobutyryl-CoA hydro-lyase | H2O + Methacrylyl-CoA ⇌ (S)-3-Hydroxyisobutyryl-CoA | cytosol | 4.2.1.17 | (peg.1719) or (peg.2857) | -
2'-Deoxycytidine 5'-monophosphate phosphohydrolase | H2O + dCMP → Phosphate + H+ + Deoxycytidine | cytosol | 3.1.3.5 | (peg.784) or (peg.733) | -
Deoxycytidine aminohydrolase | H2O + H+ + Deoxycytidine → NH3 + Deoxyuridine | cytosol | 3.5.4.5 | peg.2533 | -
Deoxycytidine ion-coupled transport | H+ [extracellular] + Deoxycytidine [extracellular] ⇌ H+ [cytosol] + Deoxycytidine [cytosol] | several | - | (peg.3946) or (peg.3907) or (peg.3224) | -
rxn03906 | NADH + O2 + 2 H+ + 1-Hydroxy-2-naphthoate → H2O + NAD + CO2 + 1,2-Naphthalenediol | cytosol | 1.14.13.1 | peg.723 | -
2-(beta-D-Glucosyl)-sn-glycerol ABC transport | H2O [cytosol] + ATP [cytosol] + 2-(beta-D-Glucosyl)-sn-glycerol [extracellular] → ADP [cytosol] + Phosphate [cytosol] + H+ [cytosol] + 2-(beta-D-Glucosyl)-sn-glycerol [cytosol] | several | - | (peg.3157 and peg.3158 and peg.3159 and peg.3160) or (peg.3030 and peg.3031 and peg.3032) or (peg.3261 and peg.3264 and peg.3265 and peg.3266) | -
2',3'-Cyclic GMP 3'-nucleotidohydrolase | H2O + 2',3'-Cyclic GMP → Gp | cytosol | 3.1.4.16 | peg.784 | -
Guanosine 3'-phsophate transport in/out via proton symport | H+ [extracellular] + Gp [extracellular] ⇌ H+ [cytosol] + Gp [cytosol] | several | - | (BIOLOGIN) or (OPEN) or (PROBLEM) | -
Guanosine 3'-phosphate phosphohydrolase | H2O + Gp → Phosphate + H+ + Guanosine | cytosol | 3.1.3.6 | (peg.784) or (peg.733) | -
L-rhamnose transport via proton symport | H+ [extracellular] + L-Rhamnose [extracellular] ⇌ H+ [cytosol] + L-Rhamnose [cytosol] | several | - | (peg.697 and peg.698 and peg.699) or (peg.711) | -
L-Rhamnose ketol-isomerase | L-Rhamnose ⇌ L-Rhamnulose | cytosol | 5.3.1.14 | peg.3121 | -
ATP:L-rhamnulose 1-phosphotransferase | ATP + L-Rhamnulose ⇌ ADP + L-Rhamnulose 1-phosphate | cytosol | 2.7.1.5 | peg.3123 | -
ATP synthase (four protons for one ATP) | ADP [cytosol] + Phosphate [cytosol] + 4 H+ [extracellular] ⇌ H2O [cytosol] + ATP [cytosol] + 3 H+ [cytosol] | several | 3.6.3.14 | peg.3687 and peg.3688 and peg.3689 and peg.3690 and peg.3691 and peg.3692 and peg.3693 and peg.3694 and peg.3695 | -
arsenobetaine transport in via proton symport | H+ [extracellular] + ARSENOBETAINE [extracellular] ⇌ H+ [cytosol] + ARSENOBETAINE [cytosol] | several | - | peg.3010 | -
NG,NG-Dimethyl-L-arginine dimethylamidohydrolase | H2O + NG,NG-Dimethyl-L-arginine → Citrulline + (CH3)2NH | cytosol | 3.5.3.18 | peg.1304 | -
Vitamin ABC transport | H2O [cytosol] + ATP [cytosol] + Vitamin B12 [extracellular] → ADP [cytosol] + Phosphate [cytosol] + H+ [cytosol] + Vitamin B12 [cytosol] | several | - | peg.3322 and peg.3323 and peg.3324 | -
salicylate,NADH:oxygen oxidoreductase | NADH + O2 + 2 H+ + 4-Hydroxymethylsalicylate → H2O + NAD + CO2 + 4-Hydroxymethylcatechol | cytosol | 1.14.13.1 | peg.723 | -
Imidazole acetaldehyde:NAD+ oxidoreductase | H2O + NAD + Imidazole acetaldehyde ⇌ NADH + 2 H+ + 4-Imidazoleacetate | cytosol | 1.2.1.3 | (peg.735) or (peg.3801) or (peg.3991) or (peg.3888) or (peg.1936) | -
ethanol transport out via proton antiport | H+ [extracellular] + Ethanol [cytosol] ⇌ H+ [cytosol] + Ethanol [extracellular] | several | - | (MANUAL) or (OPEN) or (PROBLEM) | -
1,4-alpha-glucan branching enzyme | Amylose ⇌ Glycogen | cytosol | 2.4.1.18 | peg.3101 | -
Glycogen transport in | Glycogen [extracellular] ⇌ Glycogen [cytosol] | several | - | (BIOLOGIN) or (OPEN) or (PROBLEM) | -
cpd00155 phosphorylase | Phosphate + H+ + Glycogen ⇌ Glucose-1-phosphate + glycogen(n-1) | cytosol | 2.4.1.1 | peg.3097 | -
Glucose-1-phosphate transport via phosphate antiport | 2 Phosphate [cytosol] + Glucose-1-phosphate [extracellular] ⇌ 2 Phosphate [extracellular] + Glucose-1-phosphate [cytosol] | several | - | (BIOLOGIN) or (OPEN) or (PROBLEM) | -
ATP:alpha-D-glucose-1-phosphate adenyltransferase | ATP + Glucose-1-phosphate ⇌ PPi + ADPglucose | cytosol | 2.7.7.27 | peg.3099 and peg.3100 | -
glycogen synthase (ADPGlc) | ADPglucose + glycogen(n-1) ⇌ ADP + Glycogen | cytosol | 2.4.1.21 | peg.3098 | -
UTP:alpha-D-glucose-1-phosphate uridylyltransferase | UTP + Glucose-1-phosphate ⇌ PPi + UDP-glucose | cytosol | 2.7.7.9 | (peg.1821) or (peg.3088) or (peg.3576) or (peg.3573) | -
UDPglucose 4,6-hydro-lyase | UDP-glucose → H2O + UDP-4-oxo-6-deoxy-D-glucose | cytosol | 4.2.1.76 | peg.1985 | -
UDPglucose pyrophosphohydrolase | H2O + UDP-glucose → Glucose-1-phosphate + UMP | cytosol | 3.6.1.8 | peg.3243 | -
UDPglucose:NAD+ oxidoreductase | H2O + 2 NAD + UDP-glucose ⇌ 2 NADH + 3 H+ + UDPglucuronate | cytosol | 1.1.1.22 | (peg.3564) or (peg.3089) or (peg.3630) | -
UDP-D-glucuronate pyrophosphohydrolase (periplasm) | H2O + UDPglucuronate → UMP + D-Glucuronate 1-phosphate | cytosol | 3.6.1.45 | peg.3243 | -
UDPglucuronate 5'-epimerase | UDPglucuronate ⇌ UDP-L-iduronate | cytosol | 5.1.3.12 | peg.3090 | -
fatty-acid--CoA ligase (octadecanoate) | ATP + CoA + H+ + ocdca → PPi + AMP + strcoa | cytosol | 6.2.1.3 | (peg.1027) or (peg.2859) or (peg.1829) or (peg.1036) or (peg.1720) or (peg.417) | -
(S)-3-Hydroxybutanoyl-CoA hydro-lyase | (S)-3-Hydroxybutyryl-CoA ⇌ H2O + Crotonyl-CoA | cytosol | 4.2.1.17 | (peg.1719) or (peg.2857) | -
Butanoyl-CoA:(acceptor) 2,3-oxidoreductase | NADH + H+ + Crotonyl-CoA → NAD + Butyryl-CoA | cytosol | 1.3.1.44 | (peg.3724) or (peg.3287) or (peg.452) | -
2-Methylpropanoyl-CoA CoA-carbonylmutase | Isobutyryl-CoA ⇌ Butyryl-CoA | cytosol | 5.4.99.13 | GROWMATCH | -
L-1-Pyrroline-3-hydroxy-5-carboxylate:NAD+ oxidoreductase | 2 H2O + NAD + 3-Hydroxy-L-1-pyrroline-5-carboxylate ⇌ NADH + H+ + 4-Hydroxy-L-glutamate | cytosol | 1.5.1.12 | (peg.3784) or (peg.322) | -
L-erythro-4-Hydroxyglutamate:NAD+ oxidoreductase | NADH + 2 H+ + 4-Hydroxy-L-glutamate ⇌ H2O + NAD + L-4-Hydroxyglutamatesemialdehyde | cytosol | 1.5.1.12 | (peg.3784) or (peg.322) | -
(R)-2-phospho-3-sulfolactate phosphohydrolase | H2O + (2R)-Phosphosulfolactate → Phosphate + H+ + (2R)-3-Sulfolactate | cytosol | 3.1.3.71 | peg.1094 | -
D-Glycerate 2-phosphate transport in/out via proton symport | H+ [extracellular] + 2-Phospho-D-glycerate [extracellular] ⇌ H+ [cytosol] + 2-Phospho-D-glycerate [cytosol] | several | - | (BIOLOGIN) or (OPEN) or (PROBLEM) | -
methanesulfonate transport via ABC system | H2O [cytosol] + ATP [cytosol] + methanesulfonate [extracellular] → ADP [cytosol] + Phosphate [cytosol] + H+ [cytosol] + methanesulfonate [cytosol] | several | - | peg.882 and peg.883 and peg.884 | -
Orthophosphate-ABC transport | H2O [cytosol] + ATP [cytosol] + Phosphate [extracellular] ⇌ ADP [cytosol] + 2 Phosphate [cytosol] + H+ [cytosol] | several | 3.6.3.27, 3.A.1.7.-, 7.3.2.1 | peg.2499 and peg.2500 and peg.2501 and peg.2502 and peg.2503 | -
3'-CMP transport in via proton symport | H+ [extracellular] + 3'-CMP [extracellular] ⇌ H+ [cytosol] + 3'-CMP [cytosol] | several | - | (BIOLOGIN) or (OPEN) or (PROBLEM) | -
Cytidine 3'-phosphate phosphohydrolase | H2O + 3'-CMP → Phosphate + H+ + Cytidine | cytosol | 3.1.3.6 | (peg.784) or (peg.733) | -
2-Deoxy-D-Glucose 6-Phosphate transport in via proton symport | H+ [extracellular] + 2-Deoxy-D-glucose 6-phosphate [extracellular] ⇌ H+ [cytosol] + 2-Deoxy-D-glucose 6-phosphate [cytosol] | several | - | (BIOLOGIN) or (OPEN) or (PROBLEM) | -
2-Hydroxy-5-methyl-cis,cis-muconate 2-Oxo-5-methyl-cis-muconate | 2-Hydroxy-5-methyl-cis,cis-muconate ⇌ 2-Oxo-5-methyl-cis-muconate | cytosol | 5.3.2.- | peg.3760 | -
iron (II) transport via ABC system | H2O [cytosol] + ATP [cytosol] + Fe2+ [extracellular] → ADP [cytosol] + Phosphate [cytosol] + H+ [cytosol] + Fe2+ [cytosol] | several | - | (peg.161 and peg.162 and peg.163) or (peg.381 and peg.382 and peg.383 and peg.384) | -
(S)-3-Hydroxytetradecanoyl-CoA hydro-lyase | (S)-3-Hydroxytetradecanoyl-CoA ⇌ H2O + (2E)-Tetradecenoyl-CoA | cytosol | 4.2.1.17 | (peg.1719) or (peg.2857) | -
acyl-CoA dehydrogenase (tetradecanoyl-CoA) | NADH + H+ + (2E)-Tetradecenoyl-CoA → NAD + Myristoyl-CoA | cytosol | 1.3.99.3 | (peg.3724) or (peg.3287) or (peg.452) | -
N-Acetyl-D-Galactosamine transport in via proton symport | H+ [extracellular] + beta-Methylglucoside [extracellular] ⇌ H+ [cytosol] + beta-Methylglucoside [cytosol] | several | - | (BIOLOGIN) or (OPEN) or (PROBLEM) | -
D-malate transport in via proton symport | H+ [extracellular] + D-Malate [extracellular] ⇌ H+ [cytosol] + D-Malate [cytosol] | several | - | (peg.757) or (peg.3711) or (peg.444 and peg.447) | -
(R)-Malate:NAD+ oxidoreductase (decarboxylating) | NAD + D-Malate → NADH + CO2 + Pyruvate | cytosol | 1.1.1.83 | peg.401 | -
myo-Inositol-hexakisphosphate 3-phosphohydrolase | H2O + Phytate → Phosphate + H+ + Inositol 1,2,4,5,6-pentakisphosphate | cytosol | 3.1.3.8 | peg.1984 | -
ATP:L-homoserine O-phosphotransferase | ATP + L-Homoserine ⇌ ADP + O-Phospho-L-homoserine | cytosol | 2.7.1.39 | peg.3230 | -
O-Phospho-L-homoserine phospho-lyase (adding water) | H2O + O-Phospho-L-homoserine → Phosphate + H+ + L-Threonine | cytosol | 4.2.3.1 | peg.3231 | -
L-threonine ammonia-lyase | L-Threonine → NH3 + 2-Oxobutyrate | cytosol | 4.3.1.19 | peg.2183 | -
THRt2 | H+ [extracellular] + L-Threonine [extracellular] ⇌ H+ [cytosol] + L-Threonine [cytosol] | several | - | (BIOLOGIN) or (OPEN) or (PROBLEM) | -
D-sorbitol transport in via proton symport | H+ [extracellular] + Sorbitol [extracellular] ⇌ H+ [cytosol] + Sorbitol [cytosol] | several | - | peg.616 | -
D-glucitol:NADP+ oxidoreductase | NADP + Sorbitol ⇌ NADPH + H+ + L-Sorbose | cytosol | 1.1.1.289 | GROWMATCH | -
L-sorbose reversible transport | L-Sorbose [extracellular] ⇌ L-Sorbose [cytosol] | several | - | (BIOLOGIN) or (OPEN) or (PROBLEM) | -
propionate transport in/out via proton symport | H+ [extracellular] + Propionate [extracellular] ⇌ H+ [cytosol] + Propionate [cytosol] | several | 2.A.20.-.- | (BIOLOGIN) or (OPEN) or (PROBLEM) | -
L-sorbitol transport via passive diffusion | D-Gulitol [extracellular] ⇌ D-Gulitol [cytosol] | several | - | peg.616 | -
(3R)-3-Hydroxypalmitoyl-[acyl-carrier-protein] hydro-lyase | HMA ⇌ H2O + (2E)-Tetradecenoyl-[acp] | cytosol | 2.3.1.85 | peg.3644 | -
Tetradecanoyl-[acyl-carrier protein]:malonyl-CoA | NADH + H+ + (2E)-Tetradecenoyl-[acp] → NAD + Myristoyl-ACP | cytosol | 1.3.1.9 | (peg.1173) or (peg.2682) | -
Tetradecanoyl-[acyl-carrier protein]:malonyl-CoA | NADPH + H+ + (2E)-Tetradecenoyl-[acp] → NADP + Myristoyl-ACP | cytosol | 1.3.1.10 | peg.864 | -
Cytidine ion-coupled transport | H+ [extracellular] + Cytidine [extracellular] → H+ [cytosol] + Cytidine [cytosol] | several | - | (peg.3224) or (peg.3907) or (peg.3946) | -
myo-Inositol 1-phosphate phosphahydrolase | H2O + Inositol 1-phosphate → Phosphate + H+ + L-Inositol | cytosol | 3.1.3.25 | peg.1469 | -
FACOAL140(ISO) | ATP + CoA + H+ + fa1 → PPi + AMP + fa1coa | cytosol | 6.2.1.3 | (peg.1027) or (peg.2859) or (peg.1829) or (peg.1036) or (peg.1720) or (peg.417) | -
Isethionate transport via ABC system | H2O [cytosol] + ATP [cytosol] + Isethionate [extracellular] → ADP [cytosol] + Phosphate [cytosol] + H+ [cytosol] + Isethionate [cytosol] | several | - | peg.882 and peg.883 and peg.884 | -
Biotin ABC transporter | H2O [cytosol] + ATP [cytosol] + BIOT [extracellular] → ADP [cytosol] + Phosphate [cytosol] + H+ [cytosol] + BIOT [cytosol] | several | - | (peg.1037) or (peg.3209) | -
Puromycin efflux  via ABC system | H2O [cytosol] + ATP [cytosol] + Puromycin [cytosol] → ADP [cytosol] + Phosphate [cytosol] + H+ [cytosol] + Puromycin [extracellular] | several | 3.6.3.44 | peg.308 | -
Dipeptide transport via ABC system (gly-glu) | H2O [cytosol] + ATP [cytosol] + gly-glu-L [extracellular] → ADP [cytosol] + Phosphate [cytosol] + H+ [cytosol] + gly-glu-L [cytosol] | several | - | peg.1295 and peg.1296 and peg.1297 and peg.1298 | -
manganese transport in via proton symport | Mn2+ [extracellular] + H+ [extracellular] → Mn2+ [cytosol] + H+ [cytosol] | several | 2.A.55.-.- | peg.436 | -
L-Citrulline transport in via proton symport | H+ [extracellular] + Citrulline [extracellular] → H+ [cytosol] + Citrulline [cytosol] | several | - | (BIOLOGIN) or (OPEN) or (PROBLEM) | -
lipoic acid transport via ABC system | H2O [cytosol] + ATP [cytosol] + Lipoate [extracellular] → ADP [cytosol] + Phosphate [cytosol] + H+ [cytosol] + Lipoate [cytosol] | several | - | (MANUAL) or (OPEN) or (PROBLEM) | -
ATP:lipoate adenylyltransferase | ATP + H+ + Lipoate ⇌ PPi + Lipoyl-AMP | cytosol | 2.7.7.63 | peg.2457 | -
rxn07585 | Lipoyl-AMP + Apoprotein ⇌ AMP + H+ + Protein N6-(lipoyl)lysine | cytosol | 2.7.7.63 | peg.2457 | -
Urea-1-carboxylate amidohydrolase | H2O + 3 H+ + Allophanate → 2 CO2 + 2 NH3 | cytosol | 3.5.1.54 | peg.409 | -
L-Gulonolactone transport in via proton symport | H+ [extracellular] + L-Gulonolactone [extracellular] ⇌ H+ [cytosol] + L-Gulonolactone [cytosol] | several | - | (BIOLOGIN) or (OPEN) or (PROBLEM) | -
1-nitronaphthalene-5,6-oxide hydrolase | H2O + 1-Nitronaphthalene-5,6-oxide ⇌ 1,2-Dihydro-5-nitro-1,2-naphthalenediol | cytosol | 3.3.2.9 | peg.858 | -
Manganese-ABC transport | H2O [cytosol] + ATP [cytosol] + Mn2+ [extracellular] → ADP [cytosol] + Phosphate [cytosol] + Mn2+ [cytosol] + H+ [cytosol] | several | 3.6.3.35, 3.A.1.15.-, 7.2.2.c | peg.3077 and peg.3078 and peg.3079 and peg.3080 | -
Superoxide:superoxide oxidoreductase | 2 O2- → O2 + H2O2 | cytosol | 1.15.1.1 | (peg.1938) or (peg.1945) or (peg.2506) | -
GTP 7,8-8,9-dihydrolase (pyrophosphate-forming) | 3 H2O + GTP → PPi + Formate + H+ + 2,5-Diamino-6-(5'-phosphoribosylamino)-4-pyrimidineone | cytosol | 3.5.4.25 | peg.2330 | -
2,5-Diamino-6-hydroxy-4-(5-phosphoribosylamino)-pyrimidine | H2O + H+ + 2,5-Diamino-6-(5'-phosphoribosylamino)-4-pyrimidineone → NH3 + 5-Amino-6--5-phosphoribosylaminouracil | cytosol | 3.5.4.26 | peg.2332 | -
5-amino-6-(5-phosphoribitylamino)uracil:NADP+ 1'-oxidoreductase | NADP + 5-Amino-6--5-phosphoribitylaminouracil ⇌ NADPH + H+ + 5-Amino-6--5-phosphoribosylaminouracil | cytosol | 1.1.1.193 | peg.2332 | -
2,3-Dihydroxy-3-methylbutanoate:NADP+ oxidoreductase (isomerizing) | NADPH + H+ + ALCTT ⇌ NADP + 2,3-Dihydroxy-isovalerate | cytosol | 1.1.1.86 | peg.2832 | -
(R)-2,3-Dihydroxy-3-methylbutanoate:NADP+ oxidoreductase | NADP + 2,3-Dihydroxy-isovalerate ⇌ NADPH + H+ + 2-Oxo-3-hydroxyisovalerate | cytosol | 1.1.1.86 | peg.2832 | -
2,3-Dihydroxy-3-methylbutanoate hydro-lyase | 2,3-Dihydroxy-isovalerate → H2O + 3-Methyl-2-oxobutanoate | cytosol | 4.2.1.9 | peg.2193 | -
molybdate transport via ABC system | H2O [cytosol] + ATP [cytosol] + Molybdate [extracellular] → ADP [cytosol] + Phosphate [cytosol] + H+ [cytosol] + Molybdate [cytosol] | several | 3.6.3.29, 3.A.1.8.- | peg.3343 and peg.3344 and peg.3345 | -
glucuronate transport in via proton symport | H+ [extracellular] + Glucuronate [extracellular] ⇌ H+ [cytosol] + Glucuronate [cytosol] | several | 2.A.1.14.- | peg.1237 | -
D-Glucuronate ketol-isomerase | Glucuronate ⇌ D-Fructuronate | cytosol | 5.3.1.12 | peg.1231 | -
D-Mannonate:NAD+ 5-oxidoreductase | NAD + D-Mannonate ⇌ NADH + H+ + D-Fructuronate | cytosol | 1.1.1.57 | peg.1236 | -
sulfoacetate transport via ABC system | H2O [cytosol] + ATP [cytosol] + Sulfoacetate [extracellular] → ADP [cytosol] + Phosphate [cytosol] + H+ [cytosol] + Sulfoacetate [cytosol] | several | - | peg.882 and peg.883 and peg.884 | -
hydrogen-peroxide:hydrogen-peroxide oxidoreductase | 2 H2O2 → 2 H2O + O2 | cytosol | 1.11.1.6 | (peg.3868) or (peg.3910) or (peg.881) | -
sodium transport out via ABC system | H2O [cytosol] + ATP [cytosol] + Na+ [cytosol] → ADP [cytosol] + Phosphate [cytosol] + H+ [cytosol] + Na+ [extracellular] | several | 3.6.3.7, 7.2.2.1, 7.2.2.3 | peg.276 and peg.277 | -
gamma-butyrobetaine transport in via ABC system | H2O [cytosol] + ATP [cytosol] + gamma-butyrobetaine [extracellular] → ADP [cytosol] + Phosphate [cytosol] + H+ [cytosol] + gamma-butyrobetaine [cytosol] | several | - | peg.299 and peg.300 and peg.301 | -
(3R)-3-Hydroxybutanoyl-[acyl-carrier-protein] hydro-lyase | (R)-3-Hydroxyoctanoyl-[acyl-carrier protein] ⇌ H2O + (2E)-Octenoyl-[acp] | cytosol | 2.3.1.85 | peg.3644 | -
Octanoyl-[acyl-carrier protein]:malonyl-CoA | NADPH + H+ + (2E)-Octenoyl-[acp] → NADP + Octanoyl-ACP | cytosol | 1.3.1.10 | peg.864 | -
Octanoyl-[acyl-carrier protein]:malonyl-CoA | NADH + H+ + (2E)-Octenoyl-[acp] → NAD + Octanoyl-ACP | cytosol | 1.3.1.9 | (peg.1173) or (peg.2682) | -
O-Phosphoryl-Ethanolamine transport in via proton symport | H+ [extracellular] + Phosphoethanolamine [extracellular] ⇌ H+ [cytosol] + Phosphoethanolamine [cytosol] | several | - | (BIOLOGIN) or (OPEN) or (PROBLEM) | -
Ethanolamine-phosphate phospho-lyase (deaminating) | H2O + Phosphoethanolamine → Phosphate + NH3 + H+ + Acetaldehyde | cytosol | 4.2.3.2 | GROWMATCH | -
TMP transport in/out via proton symport | H+ [extracellular] + Trimetaphosphate [extracellular] ⇌ H+ [cytosol] + Trimetaphosphate [cytosol] | several | - | (BIOLOGIN) or (OPEN) or (PROBLEM) | -
antimonite  transporter via uniport | Antimonite_Sb [cytosol] ⇌ Antimonite_Sb [extracellular] | several | 2.A.59.-.- | (MANUAL) or (OPEN) or (PROBLEM) | -
D-serine transport in/out via proton symport | H+ [extracellular] + D-Serine [extracellular] ⇌ H+ [cytosol] + D-Serine [cytosol] | several | 2.A.3.1.- | (peg.562) or (peg.2712) | -
D-serine ammonia-lyase | D-Serine → NH3 + Pyruvate | cytosol | 4.3.1.18 | peg.2382 | -
Na+/malate symporter | L-Malate [extracellular] + Na+ [extracellular] ⇌ L-Malate [cytosol] + Na+ [cytosol] | several | - | (peg.3161) or (peg.2361) | -
(S)-Malate:NADP+ oxidoreductase(oxaloacetate-decarboxylating) | NAD + L-Malate → NADH + CO2 + Pyruvate | cytosol | 1.1.1.38 | (peg.2360) or (peg.2991) or (peg.3712) | -
(S)-Malate:NADP+ oxidoreductase(oxaloacetate-decarboxylating) | NADP + L-Malate → NADPH + CO2 + Pyruvate | cytosol | 1.1.1.38 | peg.2925 | -
L-malate transport in via proton symport | H+ [extracellular] + L-Malate [extracellular] ⇌ H+ [cytosol] + L-Malate [cytosol] | several | 2.A.56.-.- | (peg.3882) or (peg.757) or (peg.3711) or (peg.444 and peg.447) | -
(R,R)-Tartrate carboxy-lyase | H+ + Tartrate → CO2 + Glycerate | cytosol | 4.1.1.73 | peg.401 | -
ATP:nicotinamide-nucleotide adenylyltransferase | ATP + Nicotinamide ribonucleotide ⇌ NAD + PPi | cytosol | 2.7.7.1 | peg.2567 | -
L-Threonine phosphate transport in via proton symport | H+ [extracellular] + L-Threonine phosphate [extracellular] ⇌ H+ [cytosol] + L-Threonine phosphate [cytosol] | several | - | (BIOLOGIN) or (OPEN) or (PROBLEM) | -
phospho-L-threonine phosphatase (periplasmic) | H2O + L-Threonine phosphate → Phosphate + H+ + L-Threonine | cytosol | - | GROWMATCH | -
L-Histidine-ABC transport | H2O [cytosol] + ATP [cytosol] + L-Histidine [extracellular] → ADP [cytosol] + Phosphate [cytosol] + H+ [cytosol] + L-Histidine [cytosol] | several | 3.6.3.21 | peg.2937 and peg.2938 and peg.2939 and peg.2941 | -
D-xylose transport in via proton symport | H+ [extracellular] + Xylose [extracellular] ⇌ H+ [cytosol] + Xylose [cytosol] | several | - | (peg.1761) or (peg.3402) | -
D-Xylose ketol-isomerase | Xylose ⇌ D-Lyxulose | cytosol | 5.3.1.5 | peg.1764 | -
D-Lyxose ketol-isomerase | D-Lyxulose ⇌ D-Lyxose | cytosol | 5.3.1.15 | peg.420 | -
D-Altronate hydro-lyase | D-Altronate → H2O + 2-keto-3-deoxygluconate | cytosol | 4.2.1.7 | peg.1240 | -
2-dehydro-3-deoxy-D-gluconate transport via proton symport, reversible | H+ [extracellular] + 2-keto-3-deoxygluconate [extracellular] ⇌ H+ [cytosol] + 2-keto-3-deoxygluconate [cytosol] | several | - | peg.2214 | -
2-Dehydro-3-deoxy-D-gluconate:NAD+ 5-oxidoreductase | NAD + 2-keto-3-deoxygluconate ⇌ NADH + H+ + 2,5-Diketo-3-deoxy-D-gluconate | cytosol | 1.1.1.125 | peg.2219 | -
5-Dehydro-4-deoxy-D-glucuronate ketol-isomerase | 5-Dehydro-4-deoxy-D-glucuronate ⇌ 2,5-Diketo-3-deoxy-D-gluconate | cytosol | 5.3.1.17 | peg.2218 | -
ATP:2-dehydro-3-deoxy-D-gluconate 6-phosphotransferase | ATP + 2-keto-3-deoxygluconate ⇌ ADP + 2-Keto-3-deoxy-6-phosphogluconate | cytosol | 2.7.1.45 | peg.2216 | -
methylmalonate-semialdehyde dehydrogenase (propanol) | NAD + CoA + Propanal ⇌ NADH + H+ + Propionyl-CoA | cytosol | 1.2.1.27 | peg.3981 | -
Propanoyl-CoA:carbon-dioxide ligase (ADP-forming) | ATP + Propionyl-CoA + H2CO3 → ADP + Phosphate + H+ + (S)-2-Methyl-3-oxopropanoyl-CoA_C25H36N7O19P3S | cytosol | 6.4.1.3 | peg.2396 | -
2-Methyl-3-oxopropanoate:NAD+ oxidoreductase (CoA-propanoylating) | NAD + CoA + 3-Oxo-2-methylpropanoate ⇌ NADH + CO2 + Propionyl-CoA | cytosol | 1.2.1.27 | peg.3981 | -
2',3'-Cyclic UMP transport in via proton symport | H+ [extracellular] + 2',3'-Cyclic UMP [extracellular] ⇌ H+ [cytosol] + 2',3'-Cyclic UMP [cytosol] | several | - | (BIOLOGIN) or (OPEN) or (PROBLEM) | -
2',3'-Cyclic UMP 3'-nucleotidohydrolase | H2O + 2',3'-Cyclic UMP → 3'-UMP | cytosol | 3.1.4.16 | peg.784 | -
Uridine 3'-monophosphate phosphohydrolase | H2O + 3'-UMP → Phosphate + H+ + Uridine | cytosol | 3.1.3.6 | (peg.784) or (peg.733) | -
3'-UMP transport in via proton symport | H+ [extracellular] + 3'-UMP [extracellular] ⇌ H+ [cytosol] + 3'-UMP [cytosol] | several | - | (BIOLOGIN) or (OPEN) or (PROBLEM) | -
ecotine transport in via ABC system | H2O [cytosol] + ATP [cytosol] + Ectoine [extracellular] → ADP [cytosol] + Phosphate [cytosol] + H+ [cytosol] + Ectoine [cytosol] | several | - | peg.3386 and peg.3387 and peg.3388 and peg.3389 | -
3-Methylbutanoyl-CoA:(acceptor) 2,3-oxidoreductase | FADH2 + Dimethylacryloyl-CoA → FAD + Isovaleryl-CoA | cytosol | 1.3.99.3 | peg.1830 | -
Butanediol transport in/out via proton symport | H+ [extracellular] + BDOH [extracellular] ⇌ H+ [cytosol] + BDOH [cytosol] | several | - | (MANUAL) or (OPEN) or (PROBLEM) | -
3'-AMP transport in/out via proton symport | H+ [extracellular] + 3'-AMP [extracellular] ⇌ H+ [cytosol] + 3'-AMP [cytosol] | several | - | (BIOLOGIN) or (OPEN) or (PROBLEM) | -
3'-Adenosine monophosphate phosphohydrolase | H2O + 3'-AMP → Phosphate + H+ + Adenosine | cytosol | 3.1.3.6 | (peg.784) or (peg.733) | -
4-Nitrophenyl phosphate phosphohydrolase | H2O + 4-Nitrophenyl phosphate → Phosphate + H+ + PNP | cytosol | 3.1.3.1 | peg.574 | -
FACOAL150(anteiso) | ATP + CoA + H+ + fa4 → PPi + AMP + fa4coa | cytosol | 6.2.1.3 | (peg.1027) or (peg.2859) or (peg.1829) or (peg.1036) or (peg.1720) or (peg.417) | -
(S)-3-hydroxyacyl-CoA:NAD+ oxidoreductase | NAD + (3S)-3-Hydroxyadipyl-CoA ⇌ NADH + H+ + 3-Oxoadipyl-CoA | cytosol | 1.1.1.35 | peg.3289 | -
Dipeptide transport via ABC system (cgly) | H2O [cytosol] + ATP [cytosol] + Cys-Gly [extracellular] → ADP [cytosol] + Phosphate [cytosol] + H+ [cytosol] + Cys-Gly [cytosol] | several | 3.6.3.23, 3.A.1.5.- | peg.1295 and peg.1296 and peg.1297 and peg.1298 | -
carbamate hydro-lyase | 2 H+ + Carbamate ⇌ CO2 + NH3 | cytosol | 4.2.1.104 | none (spontaneous) | -
lanthionine transport via ABC system | H2O [cytosol] + ATP [cytosol] + Lanthionine [extracellular] → ADP [cytosol] + Phosphate [cytosol] + H+ [cytosol] + Lanthionine [cytosol] | several | - | (MANUAL) or (OPEN) or (PROBLEM) | -
Arsenate transporter | Arsenate [cytosol] → Arsenate [extracellular] | several | - | (peg.2581) or (peg.3610) or (peg.534) | -
tartrate dehydrogenase | NAD + Tartrate ⇌ NADH + H+ + Oxaloglycolate | cytosol | 1.1.1.93 | peg.401 | -
meso-Tartaric acid:NAD+ oxidoreductase | NAD + meso-Tartrate ⇌ NADH + H+ + Oxaloglycolate | cytosol | 1.1.1.93 | peg.401 | -
4-imidazolone-5-propanoate amidohydrolase | H2O + 4-Imidazolone-5-propanoate → N-Formimino-L-glutamate | cytosol | 3.5.2.7 | peg.3942 | -
FACOAL150(ISO) | ATP + CoA + H+ + fa3 → PPi + AMP + fa3coa | cytosol | 6.2.1.3 | (peg.1027) or (peg.2859) or (peg.1829) or (peg.1036) or (peg.1720) or (peg.417) | -
Crotono-betaine ABC transport | H2O [cytosol] + ATP [cytosol] + crotonobetaine [extracellular] → ADP [cytosol] + Phosphate [cytosol] + H+ [cytosol] + crotonobetaine [cytosol] | several | - | peg.299 and peg.300 and peg.301 | -
Cytidine- 2'- Monophosphate transport in via proton symport | H+ [extracellular] + 2'-Cytidylic acid [extracellular] ⇌ H+ [cytosol] + 2'-Cytidylic acid [cytosol] | several | - | (BIOLOGIN) or (OPEN) or (PROBLEM) | -
Choline ABC transport | H2O [cytosol] + ATP [cytosol] + Choline sulfate [extracellular] → ADP [cytosol] + Phosphate [cytosol] + H+ [cytosol] + Choline sulfate [cytosol] | several | - | (peg.3376 and peg.3377 and peg.3378 and peg.3379) or (peg.3386 and peg.3387 and peg.3388 and peg.3389) | -
Undecaprenyl-diphospho-N-acetylmuramoyl-(N-acetylglucosamine)- | ATP + NH3 + Undecaprenyl-diphospho-N-acetylmuramoyl-(N-acetylglucosamine)-L-alanyl-gamma-D-glutamyl-L-lysyl-D-alanyl-D-alanine → ADP + Phosphate + H+ + Undecaprenyl-diphospho-N-acetylmuramoyl-(N-acetylglucosamine)-L-alanyl-D-isoglutaminyl-L-lysyl-D-alanyl-D-alanine | cytosol | 6.3.1.2 | peg.1750 | -
D-Mannosamine transport in via proton symport | H+ [extracellular] + D-Mannosamine [extracellular] → H+ [cytosol] + D-Mannosamine [cytosol] | several | - | (BIOLOGIN) or (OPEN) or (PROBLEM) | -
Octaprenyl-hydroxybenzoate decarboxylase | H+ + 3-Octaprenyl-4-hydroxybenzoate → CO2 + 2-Octaprenylphenol | cytosol | 4.1.1.- | peg.364 | -
Penicillin hydrolase | H2O + Penam → H+ + Penicilloic acid | cytosol | 3.5.2.6 | (peg.1883) or (peg.210) or (peg.167) | -
ATP:shikimate 3-phosphotransferase | ATP + Shikimate ⇌ ADP + 3-phosphoshikimate | cytosol | 2.7.1.71 | peg.316 | -
ATP phosphohydrolase (protein-secreting) | H2O + ATP → ADP + Phosphate + H+ | cytosol | 3.6.1.3 | none (spontaneous) | -
Potassium uptake | K+ [extracellular] ⇌ K+ [cytosol] | several | 1.A.1.-.- | (peg.1423) or (peg.794) | -
ethanesulfonate transport via ABC system | H2O [cytosol] + ATP [cytosol] + ethanesulfonate [extracellular] → ADP [cytosol] + Phosphate [cytosol] + H+ [cytosol] + ethanesulfonate [cytosol] | several | - | peg.882 and peg.883 and peg.884 | -
2,3-diketo-5-methylthiopentyl-1-phosphate enolase | H+ + 2-Hydroxy-3-keto-5-methylthiopentenyl-1-phosphate → 2,3-diketo5-methylthio-1-phosphopentane | cytosol | 3.1.3.77 | peg.1361 | -
2-Acetolactate carboxy-lyase | H+ + ALCTT → CO2 + ACTN | cytosol | 4.1.1.5 | peg.3607 | -
ATP:nucleoside-diphosphate phosphatransferase | ATP + UDP ⇌ ADP + UTP | cytosol | 2.7.4.6 | peg.2277 | -
Carbonic acid hydro-lyase | H+ + H2CO3 ⇌ H2O + CO2 | cytosol | 4.2.1.1 | (peg.3072) or (peg.3473) | -
ATP:AMP phosphotransferase | ATP + AMP ⇌ 2 ADP | cytosol | 2.7.4.3 | peg.137 | -
2-Aminoadipate 6-semialdehyde | 2-Aminoadipate 6-semialdehyde → H2O + H+ + delta1-Piperideine-6-L-carboxylate | cytosol | 1.4.1.18 | none (spontaneous) | -
L-glutamate-semialdehyde: NADP+ | NADPH + H+ + L-Glutamyl-tRNA-Glu ⇌ NADP + L-Glutamate1-semialdehyde + tRNA-Glu | cytosol | 1.2.1.70 | peg.2820 | -
(S)-4-Amino-5-oxopentanoate 4,5-aminomutase | 5-Aminolevulinate ⇌ L-Glutamate1-semialdehyde | cytosol | 5.4.3.8 | (peg.2815) or (peg.870) | -
Dipeptide transport via ABC system (ala-glu) | H2O [cytosol] + ATP [cytosol] + ala-L-glu-L [extracellular] → ADP [cytosol] + Phosphate [cytosol] + H+ [cytosol] + ala-L-glu-L [cytosol] | several | 3.A.1.5.- | peg.1295 and peg.1296 and peg.1297 and peg.1298 | -
Dipeptide transport via ABC system (gly-gln) | H2O [cytosol] + ATP [cytosol] + Gly-Gln [extracellular] → ADP [cytosol] + Phosphate [cytosol] + H+ [cytosol] + Gly-Gln [cytosol] | several | 3.6.3.23, 3.A.1.5.- | peg.1295 and peg.1296 and peg.1297 and peg.1298 | -
rxn03012 | L-2-Amino-6-oxopimelate → H2O + H+ + tetrahydrodipicolinate | cytosol | 3.5.99.- | none (spontaneous) | -
L-Methionine ABC transport | H2O [cytosol] + ATP [cytosol] + L-Methionine [extracellular] → ADP [cytosol] + Phosphate [cytosol] + L-Methionine [cytosol] + H+ [cytosol] | several | 3.6.3.22 | (peg.3278 and peg.3279 and peg.3280) or (peg.907 and peg.908 and peg.911) or (peg.3044 and peg.3045 and peg.3048) | -
D-mannonate hydro-lyase | D-Mannonate → H2O + 2-keto-3-deoxygluconate | cytosol | 4.2.1.8 | peg.1235 | -
H2Ot5 | H2O [cytosol] → H2O [extracellular] | several | - | none (spontaneous) | -
ATP:L-rhamnulose 1-phosphotransferase | ATP + L-Lyxulose ⇌ ADP + L-Xylulose 1-phosphate | cytosol | 2.7.1.5 | peg.3123 | -
Dipeptide transport via ABC system (gly-asn) | H2O [cytosol] + ATP [cytosol] + gly-asn-L [extracellular] → ADP [cytosol] + Phosphate [cytosol] + H+ [cytosol] + gly-asn-L [cytosol] | several | 3.A.1.5.- | peg.1295 and peg.1296 and peg.1297 and peg.1298 | -
Methyl beta-D-galactoside transport in via proton symport | H+ [extracellular] + Methyl beta-D-galactoside [extracellular] ⇌ H+ [cytosol] + Methyl beta-D-galactoside [cytosol] | several | - | (BIOLOGIN) or (OPEN) or (PROBLEM) | -
beta-D-Glucose:NAD+ 1-oxoreductase | NAD + beta-D-Glucose ⇌ NADH + H+ + Gluconolactone | cytosol | 1.1.1.47 | (peg.284) or (peg.394) | -
beta-D-Glucose:NADP+ 1-oxoreductase | NADP + beta-D-Glucose ⇌ NADPH + H+ + Gluconolactone | cytosol | 1.1.1.47 | (peg.284) or (peg.394) | -
D-Glucono-1,5-lactone lactonohydrolase | H2O + Gluconolactone ⇌ H+ + GLCN | cytosol | 3.1.1.17 | peg.3326 | -
D-gluconate transport via proton symport | H+ [extracellular] + GLCN [extracellular] ⇌ H+ [cytosol] + GLCN [cytosol] | several | - | (peg.1956) or (peg.4013) | -
S-(2-Hydroxyacyl)glutathione hydrolase | H2O + (R)-S-Lactoylglutathione → GSH + H+ + D-Lactate | cytosol | 3.1.2.6 | (peg.2483) or (peg.1711) | -